One subsystem of NT5038 (franciscozorrilla/melanie_screen_GEMs), a genome-scale metabolic model of an organism or community that the file does not name: 37 reactions and 1 gene.
The model file names no subsystems; reactions are grouped by the subsystem or pathway that their identifiers have in BiGG, VMH, KEGG or MetaCyc, so a group may be only a fragment of its pathway.

- 3-Hydroxypropanoate [extracellular space] <=> 3-Hydroxypropanoate [periplasm]. 3-hydroxypropionate transport via diffusion (extracellular to periplasm), no gene assigned.
- Adenine [extracellular space] <=> Adenine [periplasm]. Adenine transport via diffusion (extracellular to periplasm), no gene assigned.
- N-Acetyl-D-glucosamine(anhydrous)N-Acetylmuramic acid [extracellular space] <=> N-Acetyl-D-glucosamine(anhydrous)N-Acetylmuramic acid [periplasm]. GlcNAc-anhMurNAc transport via diffusion (extracellular to periplasm), no gene assigned.
- Arbutin [extracellular space] => Arbutin [periplasm]. Arbutin transport via diffusion (extracellular to periplasm), no gene assigned.
- L-Arginine [extracellular space] <=> L-Arginine [periplasm]. L-arginine transport via diffusion (extracellular to periplasm), no gene assigned.
- L-Aspartate [extracellular space] <=> L-Aspartate [periplasm]. L-aspartate transport via diffusion (extracellular to periplasm), no gene assigned.
- Calcium [extracellular space] <=> Calcium [periplasm]. Calcium (Ca+2) transport via diffusion (extracellular to periplasm) (EC 3.6.3.8), no gene assigned.
- Choline [extracellular space] <=> Choline [periplasm]. Choline transport via diffusion (extracellular to periplasm), no gene assigned.
- Cellobiose [extracellular space] <=> Cellobiose [periplasm]. Cellobiose transport transport via diffusion extracellular to periplasm, encoded by NZ_LR793266_1_507.
- Cellobiose [periplasm] => Cellobiose [cytosol]. Cellobiose transport via permease, no gene assigned.
- Chloride [extracellular space] <=> Chloride [periplasm]. Chloride (Cl-1) transport via diffusion (extracellular to periplasm), no gene assigned.
- Co2+ [extracellular space] <=> Co2+ [periplasm]. Cobalt (Co+2) transport via diffusion (extracellular to periplasm), no gene assigned.
- L-Carnitine [extracellular space] <=> L-Carnitine [periplasm]. L-carnitine transport via diffusion (extracellular to periplasm), no gene assigned.
- Cu2+ [extracellular space] <=> Cu2+ [periplasm]. Copper (Cu+2) transport via diffusion (extracellular to periplasm), no gene assigned.
- D-Alanine [extracellular space] <=> D-Alanine [periplasm]. D-Alanine transport via diffusion (extracellular to periplasm), no gene assigned.
- D Arabinose [extracellular space] <=> D Arabinose [periplasm]. D-arabinose transport via diffusion (extracellular to periplasm), encoded by NZ_LR793266_1_507.
- Beta D-Galactose [extracellular space] <=> Beta D-Galactose [periplasm]. Beta D-galactose transport via diffusion (extracellular to periplasm), no gene assigned.
- L-Glutamine [extracellular space] <=> L-Glutamine [periplasm]. L-glutamine transport via diffusion (extracellular to periplasm), no gene assigned.
- H2O [extracellular space] <=> H2O [periplasm]. H2O transport via diffusion (extracellular to periplasm), spontaneous (no gene).
- L-Histidine [extracellular space] <=> L-Histidine [periplasm]. L-histidine transport via diffusion (extracellular to periplasm), no gene assigned.
- L-Isoleucine [extracellular space] <=> L-Isoleucine [periplasm]. L-isoleucine transport via diffusion (extracellular to periplasm), no gene assigned.
- L-Lysine [extracellular space] <=> L-Lysine [periplasm]. L-lysine transport via diffusion (extracellular to periplasm), no gene assigned.
- Melibiose [extracellular space] <=> Melibiose [periplasm]. Melibiose transport via diffusion (extracellular to periplasm), no gene assigned.
- S-Methyl-L-methionine [extracellular space] <=> S-Methyl-L-methionine [periplasm]. S-methyl-L-methionine transport via diffusion (extracellular to periplasm), no gene assigned.
- Ammonium [extracellular space] <=> Ammonium [periplasm]. Ammonia transport via diffusion (extracellular to periplasm), spontaneous (no gene).
- Nitrate [extracellular space] <=> Nitrate [periplasm]. Nitrate transport via diffusion (extracellular to periplasm), no gene assigned.
- Ornithine [extracellular space] <=> Ornithine [periplasm]. Ornithine transport via diffusion (extracellular to periplasm), no gene assigned.
- Raffinose [extracellular space] <=> Raffinose [periplasm]. Raffinose transport transport via diffusion extracellular to periplasm, encoded by NZ_LR793266_1_507.
- D-Ribose [extracellular space] <=> D-Ribose [periplasm]. Ribose transport via diffusion (extracellular to periplasm), no gene assigned.
- Salicin [extracellular space] <=> Salicin [periplasm]. Salicin transport transport via diffusion extracellular to periplasm, encoded by NZ_LR793266_1_507.
- Sulfite [extracellular space] <=> Sulfite [periplasm]. Sulfite transport via diffusion (extracellular to periplasm), no gene assigned.
- Sulfate [extracellular space] <=> Sulfate [periplasm]. Sulfate transport via diffusion (extracellular to periplasm), no gene assigned.
- Spermidine [extracellular space] <=> Spermidine [periplasm]. Spermidine transport via diffusion (extracellular to periplasm), no gene assigned.
- Sucrose [extracellular space] <=> Sucrose [periplasm]. Sucrose transport transport via diffusion (extracellular to periplasm), no gene assigned.
- Tetrathionate [extracellular space] <=> Tetrathionate [periplasm]. Tetrathionate transport via diffusion extracellular to periplasm, no gene assigned.
- Trehalose [extracellular space] <=> Trehalose [periplasm]. Trehalose transport via diffusion (extracellular to periplasm), no gene assigned.
- L-Valine [extracellular space] <=> L-Valine [periplasm]. L-valine transport via diffusion (extracellular to periplasm), no gene assigned.

Subsystem: Transport, Outer Membrane Porin